One subsystem of ecModel_batch (SysBioChalmers/EnzymeConstrained_humanModels), a genome-scale metabolic model of Homo sapiens: 656 reactions and 6 genes (part 1 of 4).

reaction | equation | compartment | EC | gene rule | PMID
(arm) | ATP + CoA + oleate => pmet_HMR_2959 | endoplasmic reticulum | - | ACSL4 or ACSL3 or SLC27A2 or ACSL1 or ACSL5 | -
(No1) | 0.0095785 prot_O60488 [extracellular] + pmet_HMR_2959 [endoplasmic reticulum] => AMP [endoplasmic reticulum] + oleoyl-CoA [endoplasmic reticulum] + PPi [endoplasmic reticulum] | several | - | ACSL4 | -
(No2) | 0.0095785 prot_O95573 [extracellular] + pmet_HMR_2959 [endoplasmic reticulum] => AMP [endoplasmic reticulum] + oleoyl-CoA [endoplasmic reticulum] + PPi [endoplasmic reticulum] | several | - | ACSL3 | -
(No3) | 0.0095785 prot_O14975 [extracellular] + pmet_HMR_2959 [endoplasmic reticulum] => AMP [endoplasmic reticulum] + oleoyl-CoA [endoplasmic reticulum] + PPi [endoplasmic reticulum] | several | - | SLC27A2 | -
(No4) | 0.0095785 prot_P33121 [extracellular] + pmet_HMR_2959 [endoplasmic reticulum] => AMP [endoplasmic reticulum] + oleoyl-CoA [endoplasmic reticulum] + PPi [endoplasmic reticulum] | several | - | ACSL1 | -
(No5) | 0.0095785 prot_Q9ULC5 [extracellular] + pmet_HMR_2959 [endoplasmic reticulum] => AMP [endoplasmic reticulum] + oleoyl-CoA [endoplasmic reticulum] + PPi [endoplasmic reticulum] | several | - | ACSL5 | -
(arm) | AMP + lauroyl-CoA + PPi => pmet_HMR_2942 | endoplasmic reticulum | - | ACSL4 or ACSL3 or SLC27A2 or ACSL1 or ACSL5 | -
(No1) | 0.00023148 prot_O60488 [extracellular] + pmet_HMR_2942 [endoplasmic reticulum] => ATP [endoplasmic reticulum] + CoA [endoplasmic reticulum] + lauric acid [endoplasmic reticulum] | several | - | ACSL4 | -
(reversible) (arm) | ATP + CoA + lauric acid => pmet_HMR_2942_REV | endoplasmic reticulum | - | ACSL4 or ACSL3 or SLC27A2 or ACSL1 or ACSL5 | -
(reversible) (No1) | 0.0095785 prot_O60488 [extracellular] + pmet_HMR_2942_REV [endoplasmic reticulum] => AMP [endoplasmic reticulum] + lauroyl-CoA [endoplasmic reticulum] + PPi [endoplasmic reticulum] | several | - | ACSL4 | -
(reversible) (No2) | 0.0095785 prot_O95573 [extracellular] + pmet_HMR_2942_REV [endoplasmic reticulum] => AMP [endoplasmic reticulum] + lauroyl-CoA [endoplasmic reticulum] + PPi [endoplasmic reticulum] | several | - | ACSL3 | -
(reversible) (No3) | 0.0095785 prot_O14975 [extracellular] + pmet_HMR_2942_REV [endoplasmic reticulum] => AMP [endoplasmic reticulum] + lauroyl-CoA [endoplasmic reticulum] + PPi [endoplasmic reticulum] | several | - | SLC27A2 | -
(reversible) (No4) | 0.0095785 prot_P33121 [extracellular] + pmet_HMR_2942_REV [endoplasmic reticulum] => AMP [endoplasmic reticulum] + lauroyl-CoA [endoplasmic reticulum] + PPi [endoplasmic reticulum] | several | - | ACSL1 | -
(reversible) (No5) | 0.0095785 prot_Q9ULC5 [extracellular] + pmet_HMR_2942_REV [endoplasmic reticulum] => AMP [endoplasmic reticulum] + lauroyl-CoA [endoplasmic reticulum] + PPi [endoplasmic reticulum] | several | - | ACSL5 | -
(No2) | 0.00023148 prot_O95573 [extracellular] + pmet_HMR_2942 [endoplasmic reticulum] => ATP [endoplasmic reticulum] + CoA [endoplasmic reticulum] + lauric acid [endoplasmic reticulum] | several | - | ACSL3 | -
(No3) | 0.00023148 prot_O14975 [extracellular] + pmet_HMR_2942 [endoplasmic reticulum] => ATP [endoplasmic reticulum] + CoA [endoplasmic reticulum] + lauric acid [endoplasmic reticulum] | several | - | SLC27A2 | -
(No4) | 0.00023148 prot_P33121 [extracellular] + pmet_HMR_2942 [endoplasmic reticulum] => ATP [endoplasmic reticulum] + CoA [endoplasmic reticulum] + lauric acid [endoplasmic reticulum] | several | - | ACSL1 | -
(No5) | 0.00023148 prot_Q9ULC5 [extracellular] + pmet_HMR_2942 [endoplasmic reticulum] => ATP [endoplasmic reticulum] + CoA [endoplasmic reticulum] + lauric acid [endoplasmic reticulum] | several | - | ACSL5 | -
(arm) | AMP + PPi + tridecanoyl-CoA => pmet_HMR_2943 | endoplasmic reticulum | - | ACSL4 or ACSL3 or SLC27A2 or ACSL1 or ACSL5 | -
(No1) | 0.00023148 prot_O60488 [extracellular] + pmet_HMR_2943 [endoplasmic reticulum] => ATP [endoplasmic reticulum] + CoA [endoplasmic reticulum] + tridecylic acid [endoplasmic reticulum] | several | - | ACSL4 | -
(reversible) (arm) | ATP + CoA + tridecylic acid => pmet_HMR_2943_REV | endoplasmic reticulum | - | ACSL4 or ACSL3 or SLC27A2 or ACSL1 or ACSL5 | -
(reversible) (No1) | 0.0095785 prot_O60488 [extracellular] + pmet_HMR_2943_REV [endoplasmic reticulum] => AMP [endoplasmic reticulum] + PPi [endoplasmic reticulum] + tridecanoyl-CoA [endoplasmic reticulum] | several | - | ACSL4 | -
(reversible) (No2) | 0.0095785 prot_O95573 [extracellular] + pmet_HMR_2943_REV [endoplasmic reticulum] => AMP [endoplasmic reticulum] + PPi [endoplasmic reticulum] + tridecanoyl-CoA [endoplasmic reticulum] | several | - | ACSL3 | -
(reversible) (No3) | 0.0095785 prot_O14975 [extracellular] + pmet_HMR_2943_REV [endoplasmic reticulum] => AMP [endoplasmic reticulum] + PPi [endoplasmic reticulum] + tridecanoyl-CoA [endoplasmic reticulum] | several | - | SLC27A2 | -
(reversible) (No4) | 0.0095785 prot_P33121 [extracellular] + pmet_HMR_2943_REV [endoplasmic reticulum] => AMP [endoplasmic reticulum] + PPi [endoplasmic reticulum] + tridecanoyl-CoA [endoplasmic reticulum] | several | - | ACSL1 | -
(reversible) (No5) | 0.0095785 prot_Q9ULC5 [extracellular] + pmet_HMR_2943_REV [endoplasmic reticulum] => AMP [endoplasmic reticulum] + PPi [endoplasmic reticulum] + tridecanoyl-CoA [endoplasmic reticulum] | several | - | ACSL5 | -
(No2) | 0.00023148 prot_O95573 [extracellular] + pmet_HMR_2943 [endoplasmic reticulum] => ATP [endoplasmic reticulum] + CoA [endoplasmic reticulum] + tridecylic acid [endoplasmic reticulum] | several | - | ACSL3 | -
(No3) | 0.00023148 prot_O14975 [extracellular] + pmet_HMR_2943 [endoplasmic reticulum] => ATP [endoplasmic reticulum] + CoA [endoplasmic reticulum] + tridecylic acid [endoplasmic reticulum] | several | - | SLC27A2 | -
(No4) | 0.00023148 prot_P33121 [extracellular] + pmet_HMR_2943 [endoplasmic reticulum] => ATP [endoplasmic reticulum] + CoA [endoplasmic reticulum] + tridecylic acid [endoplasmic reticulum] | several | - | ACSL1 | -
(No5) | 0.00023148 prot_Q9ULC5 [extracellular] + pmet_HMR_2943 [endoplasmic reticulum] => ATP [endoplasmic reticulum] + CoA [endoplasmic reticulum] + tridecylic acid [endoplasmic reticulum] | several | - | ACSL5 | -
(arm) | AMP + myristoyl-CoA + PPi => pmet_HMR_2944 | endoplasmic reticulum | - | ACSL4 or ACSL3 or SLC27A2 or ACSL1 or ACSL5 | -
(No1) | 0.00023148 prot_O60488 [extracellular] + pmet_HMR_2944 [endoplasmic reticulum] => ATP [endoplasmic reticulum] + CoA [endoplasmic reticulum] + myristic acid [endoplasmic reticulum] | several | - | ACSL4 | -
(reversible) (arm) | ATP + CoA + myristic acid => pmet_HMR_2944_REV | endoplasmic reticulum | - | ACSL4 or ACSL3 or SLC27A2 or ACSL1 or ACSL5 | -
(reversible) (No1) | 0.0095785 prot_O60488 [extracellular] + pmet_HMR_2944_REV [endoplasmic reticulum] => AMP [endoplasmic reticulum] + myristoyl-CoA [endoplasmic reticulum] + PPi [endoplasmic reticulum] | several | - | ACSL4 | -
(reversible) (No2) | 0.0095785 prot_O95573 [extracellular] + pmet_HMR_2944_REV [endoplasmic reticulum] => AMP [endoplasmic reticulum] + myristoyl-CoA [endoplasmic reticulum] + PPi [endoplasmic reticulum] | several | - | ACSL3 | -
(reversible) (No3) | 0.0095785 prot_O14975 [extracellular] + pmet_HMR_2944_REV [endoplasmic reticulum] => AMP [endoplasmic reticulum] + myristoyl-CoA [endoplasmic reticulum] + PPi [endoplasmic reticulum] | several | - | SLC27A2 | -
(reversible) (No4) | 0.0095785 prot_P33121 [extracellular] + pmet_HMR_2944_REV [endoplasmic reticulum] => AMP [endoplasmic reticulum] + myristoyl-CoA [endoplasmic reticulum] + PPi [endoplasmic reticulum] | several | - | ACSL1 | -
(reversible) (No5) | 0.0095785 prot_Q9ULC5 [extracellular] + pmet_HMR_2944_REV [endoplasmic reticulum] => AMP [endoplasmic reticulum] + myristoyl-CoA [endoplasmic reticulum] + PPi [endoplasmic reticulum] | several | - | ACSL5 | -
(No2) | 0.00023148 prot_O95573 [extracellular] + pmet_HMR_2944 [endoplasmic reticulum] => ATP [endoplasmic reticulum] + CoA [endoplasmic reticulum] + myristic acid [endoplasmic reticulum] | several | - | ACSL3 | -
(No3) | 0.00023148 prot_O14975 [extracellular] + pmet_HMR_2944 [endoplasmic reticulum] => ATP [endoplasmic reticulum] + CoA [endoplasmic reticulum] + myristic acid [endoplasmic reticulum] | several | - | SLC27A2 | -
(No4) | 0.00023148 prot_P33121 [extracellular] + pmet_HMR_2944 [endoplasmic reticulum] => ATP [endoplasmic reticulum] + CoA [endoplasmic reticulum] + myristic acid [endoplasmic reticulum] | several | - | ACSL1 | -
(No5) | 0.00023148 prot_Q9ULC5 [extracellular] + pmet_HMR_2944 [endoplasmic reticulum] => ATP [endoplasmic reticulum] + CoA [endoplasmic reticulum] + myristic acid [endoplasmic reticulum] | several | - | ACSL5 | -
(arm) | 5-tetradecenoyl-CoA + AMP + PPi => pmet_HMR_2945 | endoplasmic reticulum | - | ACSL4 or ACSL3 or SLC27A2 or ACSL1 or ACSL5 | -
(No1) | 0.00023148 prot_O60488 [extracellular] + pmet_HMR_2945 [endoplasmic reticulum] => ATP [endoplasmic reticulum] + CoA [endoplasmic reticulum] + physeteric acid [endoplasmic reticulum] | several | - | ACSL4 | -
(reversible) (arm) | ATP + CoA + physeteric acid => pmet_HMR_2945_REV | endoplasmic reticulum | - | ACSL4 or ACSL3 or SLC27A2 or ACSL1 or ACSL5 | -
(reversible) (No1) | 0.0095785 prot_O60488 [extracellular] + pmet_HMR_2945_REV [endoplasmic reticulum] => 5-tetradecenoyl-CoA [endoplasmic reticulum] + AMP [endoplasmic reticulum] + PPi [endoplasmic reticulum] | several | - | ACSL4 | -
(reversible) (No2) | 0.0095785 prot_O95573 [extracellular] + pmet_HMR_2945_REV [endoplasmic reticulum] => 5-tetradecenoyl-CoA [endoplasmic reticulum] + AMP [endoplasmic reticulum] + PPi [endoplasmic reticulum] | several | - | ACSL3 | -
(reversible) (No3) | 0.0095785 prot_O14975 [extracellular] + pmet_HMR_2945_REV [endoplasmic reticulum] => 5-tetradecenoyl-CoA [endoplasmic reticulum] + AMP [endoplasmic reticulum] + PPi [endoplasmic reticulum] | several | - | SLC27A2 | -
(reversible) (No4) | 0.0095785 prot_P33121 [extracellular] + pmet_HMR_2945_REV [endoplasmic reticulum] => 5-tetradecenoyl-CoA [endoplasmic reticulum] + AMP [endoplasmic reticulum] + PPi [endoplasmic reticulum] | several | - | ACSL1 | -
(reversible) (No5) | 0.0095785 prot_Q9ULC5 [extracellular] + pmet_HMR_2945_REV [endoplasmic reticulum] => 5-tetradecenoyl-CoA [endoplasmic reticulum] + AMP [endoplasmic reticulum] + PPi [endoplasmic reticulum] | several | - | ACSL5 | -
(No2) | 0.00023148 prot_O95573 [extracellular] + pmet_HMR_2945 [endoplasmic reticulum] => ATP [endoplasmic reticulum] + CoA [endoplasmic reticulum] + physeteric acid [endoplasmic reticulum] | several | - | ACSL3 | -
(No3) | 0.00023148 prot_O14975 [extracellular] + pmet_HMR_2945 [endoplasmic reticulum] => ATP [endoplasmic reticulum] + CoA [endoplasmic reticulum] + physeteric acid [endoplasmic reticulum] | several | - | SLC27A2 | -
(No4) | 0.00023148 prot_P33121 [extracellular] + pmet_HMR_2945 [endoplasmic reticulum] => ATP [endoplasmic reticulum] + CoA [endoplasmic reticulum] + physeteric acid [endoplasmic reticulum] | several | - | ACSL1 | -
(No5) | 0.00023148 prot_Q9ULC5 [extracellular] + pmet_HMR_2945 [endoplasmic reticulum] => ATP [endoplasmic reticulum] + CoA [endoplasmic reticulum] + physeteric acid [endoplasmic reticulum] | several | - | ACSL5 | -
(arm) | (9E)-tetradecenoic acid + ATP + CoA => pmet_HMR_2946 | endoplasmic reticulum | - | ACSL4 or ACSL3 or SLC27A2 or ACSL1 or ACSL5 | -
(No1) | 0.0095785 prot_O60488 [extracellular] + pmet_HMR_2946 [endoplasmic reticulum] => (9E)-tetradecenoyl-CoA [endoplasmic reticulum] + AMP [endoplasmic reticulum] + PPi [endoplasmic reticulum] | several | - | ACSL4 | -
(reversible) (arm) | (9E)-tetradecenoyl-CoA + AMP + PPi => pmet_HMR_2946_REV | endoplasmic reticulum | - | ACSL4 or ACSL3 or SLC27A2 or ACSL1 or ACSL5 | -
(reversible) (No1) | 0.00023148 prot_O60488 [extracellular] + pmet_HMR_2946_REV [endoplasmic reticulum] => (9E)-tetradecenoic acid [endoplasmic reticulum] + ATP [endoplasmic reticulum] + CoA [endoplasmic reticulum] | several | - | ACSL4 | -
(reversible) (No2) | 0.00023148 prot_O95573 [extracellular] + pmet_HMR_2946_REV [endoplasmic reticulum] => (9E)-tetradecenoic acid [endoplasmic reticulum] + ATP [endoplasmic reticulum] + CoA [endoplasmic reticulum] | several | - | ACSL3 | -
(reversible) (No3) | 0.00023148 prot_O14975 [extracellular] + pmet_HMR_2946_REV [endoplasmic reticulum] => (9E)-tetradecenoic acid [endoplasmic reticulum] + ATP [endoplasmic reticulum] + CoA [endoplasmic reticulum] | several | - | SLC27A2 | -
(reversible) (No4) | 0.00023148 prot_P33121 [extracellular] + pmet_HMR_2946_REV [endoplasmic reticulum] => (9E)-tetradecenoic acid [endoplasmic reticulum] + ATP [endoplasmic reticulum] + CoA [endoplasmic reticulum] | several | - | ACSL1 | -
(reversible) (No5) | 0.00023148 prot_Q9ULC5 [extracellular] + pmet_HMR_2946_REV [endoplasmic reticulum] => (9E)-tetradecenoic acid [endoplasmic reticulum] + ATP [endoplasmic reticulum] + CoA [endoplasmic reticulum] | several | - | ACSL5 | -
(No2) | 0.0095785 prot_O95573 [extracellular] + pmet_HMR_2946 [endoplasmic reticulum] => (9E)-tetradecenoyl-CoA [endoplasmic reticulum] + AMP [endoplasmic reticulum] + PPi [endoplasmic reticulum] | several | - | ACSL3 | -
(No3) | 0.0095785 prot_O14975 [extracellular] + pmet_HMR_2946 [endoplasmic reticulum] => (9E)-tetradecenoyl-CoA [endoplasmic reticulum] + AMP [endoplasmic reticulum] + PPi [endoplasmic reticulum] | several | - | SLC27A2 | -
(No4) | 0.0095785 prot_P33121 [extracellular] + pmet_HMR_2946 [endoplasmic reticulum] => (9E)-tetradecenoyl-CoA [endoplasmic reticulum] + AMP [endoplasmic reticulum] + PPi [endoplasmic reticulum] | several | - | ACSL1 | -
(No5) | 0.0095785 prot_Q9ULC5 [extracellular] + pmet_HMR_2946 [endoplasmic reticulum] => (9E)-tetradecenoyl-CoA [endoplasmic reticulum] + AMP [endoplasmic reticulum] + PPi [endoplasmic reticulum] | several | - | ACSL5 | -
(arm) | (7Z)-tetradecenoic acid + ATP + CoA => pmet_HMR_2947 | endoplasmic reticulum | - | ACSL4 or ACSL3 or SLC27A2 or ACSL1 or ACSL5 | -
(No1) | 0.0095785 prot_O60488 [extracellular] + pmet_HMR_2947 [endoplasmic reticulum] => (7Z)-tetradecenoyl-CoA [endoplasmic reticulum] + AMP [endoplasmic reticulum] + PPi [endoplasmic reticulum] | several | - | ACSL4 | -
(reversible) (arm) | (7Z)-tetradecenoyl-CoA + AMP + PPi => pmet_HMR_2947_REV | endoplasmic reticulum | - | ACSL4 or ACSL3 or SLC27A2 or ACSL1 or ACSL5 | -
(reversible) (No1) | 0.00023148 prot_O60488 [extracellular] + pmet_HMR_2947_REV [endoplasmic reticulum] => (7Z)-tetradecenoic acid [endoplasmic reticulum] + ATP [endoplasmic reticulum] + CoA [endoplasmic reticulum] | several | - | ACSL4 | -
(reversible) (No2) | 0.00023148 prot_O95573 [extracellular] + pmet_HMR_2947_REV [endoplasmic reticulum] => (7Z)-tetradecenoic acid [endoplasmic reticulum] + ATP [endoplasmic reticulum] + CoA [endoplasmic reticulum] | several | - | ACSL3 | -
(reversible) (No3) | 0.00023148 prot_O14975 [extracellular] + pmet_HMR_2947_REV [endoplasmic reticulum] => (7Z)-tetradecenoic acid [endoplasmic reticulum] + ATP [endoplasmic reticulum] + CoA [endoplasmic reticulum] | several | - | SLC27A2 | -
(reversible) (No4) | 0.00023148 prot_P33121 [extracellular] + pmet_HMR_2947_REV [endoplasmic reticulum] => (7Z)-tetradecenoic acid [endoplasmic reticulum] + ATP [endoplasmic reticulum] + CoA [endoplasmic reticulum] | several | - | ACSL1 | -
(reversible) (No5) | 0.00023148 prot_Q9ULC5 [extracellular] + pmet_HMR_2947_REV [endoplasmic reticulum] => (7Z)-tetradecenoic acid [endoplasmic reticulum] + ATP [endoplasmic reticulum] + CoA [endoplasmic reticulum] | several | - | ACSL5 | -
(No2) | 0.0095785 prot_O95573 [extracellular] + pmet_HMR_2947 [endoplasmic reticulum] => (7Z)-tetradecenoyl-CoA [endoplasmic reticulum] + AMP [endoplasmic reticulum] + PPi [endoplasmic reticulum] | several | - | ACSL3 | -
(No3) | 0.0095785 prot_O14975 [extracellular] + pmet_HMR_2947 [endoplasmic reticulum] => (7Z)-tetradecenoyl-CoA [endoplasmic reticulum] + AMP [endoplasmic reticulum] + PPi [endoplasmic reticulum] | several | - | SLC27A2 | -
(No4) | 0.0095785 prot_P33121 [extracellular] + pmet_HMR_2947 [endoplasmic reticulum] => (7Z)-tetradecenoyl-CoA [endoplasmic reticulum] + AMP [endoplasmic reticulum] + PPi [endoplasmic reticulum] | several | - | ACSL1 | -
(No5) | 0.0095785 prot_Q9ULC5 [extracellular] + pmet_HMR_2947 [endoplasmic reticulum] => (7Z)-tetradecenoyl-CoA [endoplasmic reticulum] + AMP [endoplasmic reticulum] + PPi [endoplasmic reticulum] | several | - | ACSL5 | -
(arm) | AMP + pentadecanoyl-CoA + PPi => pmet_HMR_2948 | endoplasmic reticulum | - | ACSL4 or ACSL3 or SLC27A2 or ACSL1 or ACSL5 | -
(No1) | 0.00023148 prot_O60488 [extracellular] + pmet_HMR_2948 [endoplasmic reticulum] => ATP [endoplasmic reticulum] + CoA [endoplasmic reticulum] + pentadecylic acid [endoplasmic reticulum] | several | - | ACSL4 | -
(reversible) (arm) | ATP + CoA + pentadecylic acid => pmet_HMR_2948_REV | endoplasmic reticulum | - | ACSL4 or ACSL3 or SLC27A2 or ACSL1 or ACSL5 | -
(reversible) (No1) | 0.0095785 prot_O60488 [extracellular] + pmet_HMR_2948_REV [endoplasmic reticulum] => AMP [endoplasmic reticulum] + pentadecanoyl-CoA [endoplasmic reticulum] + PPi [endoplasmic reticulum] | several | - | ACSL4 | -
(reversible) (No2) | 0.0095785 prot_O95573 [extracellular] + pmet_HMR_2948_REV [endoplasmic reticulum] => AMP [endoplasmic reticulum] + pentadecanoyl-CoA [endoplasmic reticulum] + PPi [endoplasmic reticulum] | several | - | ACSL3 | -
(reversible) (No3) | 0.0095785 prot_O14975 [extracellular] + pmet_HMR_2948_REV [endoplasmic reticulum] => AMP [endoplasmic reticulum] + pentadecanoyl-CoA [endoplasmic reticulum] + PPi [endoplasmic reticulum] | several | - | SLC27A2 | -
(reversible) (No4) | 0.0095785 prot_P33121 [extracellular] + pmet_HMR_2948_REV [endoplasmic reticulum] => AMP [endoplasmic reticulum] + pentadecanoyl-CoA [endoplasmic reticulum] + PPi [endoplasmic reticulum] | several | - | ACSL1 | -
(reversible) (No5) | 0.0095785 prot_Q9ULC5 [extracellular] + pmet_HMR_2948_REV [endoplasmic reticulum] => AMP [endoplasmic reticulum] + pentadecanoyl-CoA [endoplasmic reticulum] + PPi [endoplasmic reticulum] | several | - | ACSL5 | -
(No2) | 0.00023148 prot_O95573 [extracellular] + pmet_HMR_2948 [endoplasmic reticulum] => ATP [endoplasmic reticulum] + CoA [endoplasmic reticulum] + pentadecylic acid [endoplasmic reticulum] | several | - | ACSL3 | -
(No3) | 0.00023148 prot_O14975 [extracellular] + pmet_HMR_2948 [endoplasmic reticulum] => ATP [endoplasmic reticulum] + CoA [endoplasmic reticulum] + pentadecylic acid [endoplasmic reticulum] | several | - | SLC27A2 | -
(No4) | 0.00023148 prot_P33121 [extracellular] + pmet_HMR_2948 [endoplasmic reticulum] => ATP [endoplasmic reticulum] + CoA [endoplasmic reticulum] + pentadecylic acid [endoplasmic reticulum] | several | - | ACSL1 | -
(No5) | 0.00023148 prot_Q9ULC5 [extracellular] + pmet_HMR_2948 [endoplasmic reticulum] => ATP [endoplasmic reticulum] + CoA [endoplasmic reticulum] + pentadecylic acid [endoplasmic reticulum] | several | - | ACSL5 | -
(arm) | AMP + palmitoyl-CoA + PPi => pmet_HMR_2949 | endoplasmic reticulum | - | ACSL4 or ACSL3 or SLC27A2 or ACSL1 or ACSL5 | -
(No1) | 0.00023148 prot_O60488 [extracellular] + pmet_HMR_2949 [endoplasmic reticulum] => ATP [endoplasmic reticulum] + CoA [endoplasmic reticulum] + palmitate [endoplasmic reticulum] | several | - | ACSL4 | -
(reversible) (arm) | ATP + CoA + palmitate => pmet_HMR_2949_REV | endoplasmic reticulum | - | ACSL4 or ACSL3 or SLC27A2 or ACSL1 or ACSL5 | -
(reversible) (No1) | 0.0095785 prot_O60488 [extracellular] + pmet_HMR_2949_REV [endoplasmic reticulum] => AMP [endoplasmic reticulum] + palmitoyl-CoA [endoplasmic reticulum] + PPi [endoplasmic reticulum] | several | - | ACSL4 | -
(reversible) (No2) | 0.0095785 prot_O95573 [extracellular] + pmet_HMR_2949_REV [endoplasmic reticulum] => AMP [endoplasmic reticulum] + palmitoyl-CoA [endoplasmic reticulum] + PPi [endoplasmic reticulum] | several | - | ACSL3 | -
(reversible) (No3) | 0.0095785 prot_O14975 [extracellular] + pmet_HMR_2949_REV [endoplasmic reticulum] => AMP [endoplasmic reticulum] + palmitoyl-CoA [endoplasmic reticulum] + PPi [endoplasmic reticulum] | several | - | SLC27A2 | -
(reversible) (No4) | 0.0095785 prot_P33121 [extracellular] + pmet_HMR_2949_REV [endoplasmic reticulum] => AMP [endoplasmic reticulum] + palmitoyl-CoA [endoplasmic reticulum] + PPi [endoplasmic reticulum] | several | - | ACSL1 | -
(reversible) (No5) | 0.0095785 prot_Q9ULC5 [extracellular] + pmet_HMR_2949_REV [endoplasmic reticulum] => AMP [endoplasmic reticulum] + palmitoyl-CoA [endoplasmic reticulum] + PPi [endoplasmic reticulum] | several | - | ACSL5 | -
(No2) | 0.00023148 prot_O95573 [extracellular] + pmet_HMR_2949 [endoplasmic reticulum] => ATP [endoplasmic reticulum] + CoA [endoplasmic reticulum] + palmitate [endoplasmic reticulum] | several | - | ACSL3 | -
(No3) | 0.00023148 prot_O14975 [extracellular] + pmet_HMR_2949 [endoplasmic reticulum] => ATP [endoplasmic reticulum] + CoA [endoplasmic reticulum] + palmitate [endoplasmic reticulum] | several | - | SLC27A2 | -
(No4) | 0.00023148 prot_P33121 [extracellular] + pmet_HMR_2949 [endoplasmic reticulum] => ATP [endoplasmic reticulum] + CoA [endoplasmic reticulum] + palmitate [endoplasmic reticulum] | several | - | ACSL1 | -
(No5) | 0.00023148 prot_Q9ULC5 [extracellular] + pmet_HMR_2949 [endoplasmic reticulum] => ATP [endoplasmic reticulum] + CoA [endoplasmic reticulum] + palmitate [endoplasmic reticulum] | several | - | ACSL5 | -
(arm) | 7-hexadecenoyl-CoA + AMP + PPi => pmet_HMR_2951 | endoplasmic reticulum | - | ACSL4 or ACSL3 or SLC27A2 or ACSL1 or ACSL5 | -
(No1) | 0.00023148 prot_O60488 [extracellular] + pmet_HMR_2951 [endoplasmic reticulum] => 7-palmitoleic acid [endoplasmic reticulum] + ATP [endoplasmic reticulum] + CoA [endoplasmic reticulum] | several | - | ACSL4 | -
(reversible) (arm) | 7-palmitoleic acid + ATP + CoA => pmet_HMR_2951_REV | endoplasmic reticulum | - | ACSL4 or ACSL3 or SLC27A2 or ACSL1 or ACSL5 | -
(reversible) (No1) | 0.0095785 prot_O60488 [extracellular] + pmet_HMR_2951_REV [endoplasmic reticulum] => 7-hexadecenoyl-CoA [endoplasmic reticulum] + AMP [endoplasmic reticulum] + PPi [endoplasmic reticulum] | several | - | ACSL4 | -
(reversible) (No2) | 0.0095785 prot_O95573 [extracellular] + pmet_HMR_2951_REV [endoplasmic reticulum] => 7-hexadecenoyl-CoA [endoplasmic reticulum] + AMP [endoplasmic reticulum] + PPi [endoplasmic reticulum] | several | - | ACSL3 | -
(reversible) (No3) | 0.0095785 prot_O14975 [extracellular] + pmet_HMR_2951_REV [endoplasmic reticulum] => 7-hexadecenoyl-CoA [endoplasmic reticulum] + AMP [endoplasmic reticulum] + PPi [endoplasmic reticulum] | several | - | SLC27A2 | -
(reversible) (No4) | 0.0095785 prot_P33121 [extracellular] + pmet_HMR_2951_REV [endoplasmic reticulum] => 7-hexadecenoyl-CoA [endoplasmic reticulum] + AMP [endoplasmic reticulum] + PPi [endoplasmic reticulum] | several | - | ACSL1 | -
(reversible) (No5) | 0.0095785 prot_Q9ULC5 [extracellular] + pmet_HMR_2951_REV [endoplasmic reticulum] => 7-hexadecenoyl-CoA [endoplasmic reticulum] + AMP [endoplasmic reticulum] + PPi [endoplasmic reticulum] | several | - | ACSL5 | -
(No2) | 0.00023148 prot_O95573 [extracellular] + pmet_HMR_2951 [endoplasmic reticulum] => 7-palmitoleic acid [endoplasmic reticulum] + ATP [endoplasmic reticulum] + CoA [endoplasmic reticulum] | several | - | ACSL3 | -
(No3) | 0.00023148 prot_O14975 [extracellular] + pmet_HMR_2951 [endoplasmic reticulum] => 7-palmitoleic acid [endoplasmic reticulum] + ATP [endoplasmic reticulum] + CoA [endoplasmic reticulum] | several | - | SLC27A2 | -
(No4) | 0.00023148 prot_P33121 [extracellular] + pmet_HMR_2951 [endoplasmic reticulum] => 7-palmitoleic acid [endoplasmic reticulum] + ATP [endoplasmic reticulum] + CoA [endoplasmic reticulum] | several | - | ACSL1 | -
(No5) | 0.00023148 prot_Q9ULC5 [extracellular] + pmet_HMR_2951 [endoplasmic reticulum] => 7-palmitoleic acid [endoplasmic reticulum] + ATP [endoplasmic reticulum] + CoA [endoplasmic reticulum] | several | - | ACSL5 | -
(arm) | AMP + palmitoleoyl-CoA + PPi => pmet_HMR_2952 | endoplasmic reticulum | - | ACSL4 or ACSL3 or SLC27A2 or ACSL1 or ACSL5 | -
(No1) | 0.00023148 prot_O60488 [extracellular] + pmet_HMR_2952 [endoplasmic reticulum] => ATP [endoplasmic reticulum] + CoA [endoplasmic reticulum] + palmitolate [endoplasmic reticulum] | several | - | ACSL4 | -
(reversible) (arm) | ATP + CoA + palmitolate => pmet_HMR_2952_REV | endoplasmic reticulum | - | ACSL4 or ACSL3 or SLC27A2 or ACSL1 or ACSL5 | -
(reversible) (No1) | 0.0095785 prot_O60488 [extracellular] + pmet_HMR_2952_REV [endoplasmic reticulum] => AMP [endoplasmic reticulum] + palmitoleoyl-CoA [endoplasmic reticulum] + PPi [endoplasmic reticulum] | several | - | ACSL4 | -
(reversible) (No2) | 0.0095785 prot_O95573 [extracellular] + pmet_HMR_2952_REV [endoplasmic reticulum] => AMP [endoplasmic reticulum] + palmitoleoyl-CoA [endoplasmic reticulum] + PPi [endoplasmic reticulum] | several | - | ACSL3 | -
(reversible) (No3) | 0.0095785 prot_O14975 [extracellular] + pmet_HMR_2952_REV [endoplasmic reticulum] => AMP [endoplasmic reticulum] + palmitoleoyl-CoA [endoplasmic reticulum] + PPi [endoplasmic reticulum] | several | - | SLC27A2 | -
(reversible) (No4) | 0.0095785 prot_P33121 [extracellular] + pmet_HMR_2952_REV [endoplasmic reticulum] => AMP [endoplasmic reticulum] + palmitoleoyl-CoA [endoplasmic reticulum] + PPi [endoplasmic reticulum] | several | - | ACSL1 | -
(reversible) (No5) | 0.0095785 prot_Q9ULC5 [extracellular] + pmet_HMR_2952_REV [endoplasmic reticulum] => AMP [endoplasmic reticulum] + palmitoleoyl-CoA [endoplasmic reticulum] + PPi [endoplasmic reticulum] | several | - | ACSL5 | -
(No2) | 0.00023148 prot_O95573 [extracellular] + pmet_HMR_2952 [endoplasmic reticulum] => ATP [endoplasmic reticulum] + CoA [endoplasmic reticulum] + palmitolate [endoplasmic reticulum] | several | - | ACSL3 | -
(No3) | 0.00023148 prot_O14975 [extracellular] + pmet_HMR_2952 [endoplasmic reticulum] => ATP [endoplasmic reticulum] + CoA [endoplasmic reticulum] + palmitolate [endoplasmic reticulum] | several | - | SLC27A2 | -
(No4) | 0.00023148 prot_P33121 [extracellular] + pmet_HMR_2952 [endoplasmic reticulum] => ATP [endoplasmic reticulum] + CoA [endoplasmic reticulum] + palmitolate [endoplasmic reticulum] | several | - | ACSL1 | -
(No5) | 0.00023148 prot_Q9ULC5 [extracellular] + pmet_HMR_2952 [endoplasmic reticulum] => ATP [endoplasmic reticulum] + CoA [endoplasmic reticulum] + palmitolate [endoplasmic reticulum] | several | - | ACSL5 | -
(arm) | AMP + heptadecanoyl-CoA + PPi => pmet_HMR_2954 | endoplasmic reticulum | - | ACSL4 or ACSL3 or SLC27A2 or ACSL1 or ACSL5 | -
(No1) | 0.00023148 prot_O60488 [extracellular] + pmet_HMR_2954 [endoplasmic reticulum] => ATP [endoplasmic reticulum] + CoA [endoplasmic reticulum] + margaric acid [endoplasmic reticulum] | several | - | ACSL4 | -
(reversible) (arm) | ATP + CoA + margaric acid => pmet_HMR_2954_REV | endoplasmic reticulum | - | ACSL4 or ACSL3 or SLC27A2 or ACSL1 or ACSL5 | -
(reversible) (No1) | 0.0095785 prot_O60488 [extracellular] + pmet_HMR_2954_REV [endoplasmic reticulum] => AMP [endoplasmic reticulum] + heptadecanoyl-CoA [endoplasmic reticulum] + PPi [endoplasmic reticulum] | several | - | ACSL4 | -
(reversible) (No2) | 0.0095785 prot_O95573 [extracellular] + pmet_HMR_2954_REV [endoplasmic reticulum] => AMP [endoplasmic reticulum] + heptadecanoyl-CoA [endoplasmic reticulum] + PPi [endoplasmic reticulum] | several | - | ACSL3 | -
(reversible) (No3) | 0.0095785 prot_O14975 [extracellular] + pmet_HMR_2954_REV [endoplasmic reticulum] => AMP [endoplasmic reticulum] + heptadecanoyl-CoA [endoplasmic reticulum] + PPi [endoplasmic reticulum] | several | - | SLC27A2 | -
(reversible) (No4) | 0.0095785 prot_P33121 [extracellular] + pmet_HMR_2954_REV [endoplasmic reticulum] => AMP [endoplasmic reticulum] + heptadecanoyl-CoA [endoplasmic reticulum] + PPi [endoplasmic reticulum] | several | - | ACSL1 | -
(reversible) (No5) | 0.0095785 prot_Q9ULC5 [extracellular] + pmet_HMR_2954_REV [endoplasmic reticulum] => AMP [endoplasmic reticulum] + heptadecanoyl-CoA [endoplasmic reticulum] + PPi [endoplasmic reticulum] | several | - | ACSL5 | -
(No2) | 0.00023148 prot_O95573 [extracellular] + pmet_HMR_2954 [endoplasmic reticulum] => ATP [endoplasmic reticulum] + CoA [endoplasmic reticulum] + margaric acid [endoplasmic reticulum] | several | - | ACSL3 | -
(No3) | 0.00023148 prot_O14975 [extracellular] + pmet_HMR_2954 [endoplasmic reticulum] => ATP [endoplasmic reticulum] + CoA [endoplasmic reticulum] + margaric acid [endoplasmic reticulum] | several | - | SLC27A2 | -
(No4) | 0.00023148 prot_P33121 [extracellular] + pmet_HMR_2954 [endoplasmic reticulum] => ATP [endoplasmic reticulum] + CoA [endoplasmic reticulum] + margaric acid [endoplasmic reticulum] | several | - | ACSL1 | -
(No5) | 0.00023148 prot_Q9ULC5 [extracellular] + pmet_HMR_2954 [endoplasmic reticulum] => ATP [endoplasmic reticulum] + CoA [endoplasmic reticulum] + margaric acid [endoplasmic reticulum] | several | - | ACSL5 | -
(arm) | (10Z)-heptadecenoic acid + ATP + CoA => pmet_HMR_2955 | endoplasmic reticulum | - | ACSL4 or ACSL3 or SLC27A2 or ACSL1 or ACSL5 | -
(No1) | 0.0095785 prot_O60488 [extracellular] + pmet_HMR_2955 [endoplasmic reticulum] => (10Z)-heptadecenoyl-CoA [endoplasmic reticulum] + AMP [endoplasmic reticulum] + PPi [endoplasmic reticulum] | several | - | ACSL4 | -
(reversible) (arm) | (10Z)-heptadecenoyl-CoA + AMP + PPi => pmet_HMR_2955_REV | endoplasmic reticulum | - | ACSL4 or ACSL3 or SLC27A2 or ACSL1 or ACSL5 | -
(reversible) (No1) | 0.00023148 prot_O60488 [extracellular] + pmet_HMR_2955_REV [endoplasmic reticulum] => (10Z)-heptadecenoic acid [endoplasmic reticulum] + ATP [endoplasmic reticulum] + CoA [endoplasmic reticulum] | several | - | ACSL4 | -
(reversible) (No2) | 0.00023148 prot_O95573 [extracellular] + pmet_HMR_2955_REV [endoplasmic reticulum] => (10Z)-heptadecenoic acid [endoplasmic reticulum] + ATP [endoplasmic reticulum] + CoA [endoplasmic reticulum] | several | - | ACSL3 | -
(reversible) (No3) | 0.00023148 prot_O14975 [extracellular] + pmet_HMR_2955_REV [endoplasmic reticulum] => (10Z)-heptadecenoic acid [endoplasmic reticulum] + ATP [endoplasmic reticulum] + CoA [endoplasmic reticulum] | several | - | SLC27A2 | -
(reversible) (No4) | 0.00023148 prot_P33121 [extracellular] + pmet_HMR_2955_REV [endoplasmic reticulum] => (10Z)-heptadecenoic acid [endoplasmic reticulum] + ATP [endoplasmic reticulum] + CoA [endoplasmic reticulum] | several | - | ACSL1 | -
(reversible) (No5) | 0.00023148 prot_Q9ULC5 [extracellular] + pmet_HMR_2955_REV [endoplasmic reticulum] => (10Z)-heptadecenoic acid [endoplasmic reticulum] + ATP [endoplasmic reticulum] + CoA [endoplasmic reticulum] | several | - | ACSL5 | -
(No2) | 0.0095785 prot_O95573 [extracellular] + pmet_HMR_2955 [endoplasmic reticulum] => (10Z)-heptadecenoyl-CoA [endoplasmic reticulum] + AMP [endoplasmic reticulum] + PPi [endoplasmic reticulum] | several | - | ACSL3 | -
(No3) | 0.0095785 prot_O14975 [extracellular] + pmet_HMR_2955 [endoplasmic reticulum] => (10Z)-heptadecenoyl-CoA [endoplasmic reticulum] + AMP [endoplasmic reticulum] + PPi [endoplasmic reticulum] | several | - | SLC27A2 | -
(No4) | 0.0095785 prot_P33121 [extracellular] + pmet_HMR_2955 [endoplasmic reticulum] => (10Z)-heptadecenoyl-CoA [endoplasmic reticulum] + AMP [endoplasmic reticulum] + PPi [endoplasmic reticulum] | several | - | ACSL1 | -
(No5) | 0.0095785 prot_Q9ULC5 [extracellular] + pmet_HMR_2955 [endoplasmic reticulum] => (10Z)-heptadecenoyl-CoA [endoplasmic reticulum] + AMP [endoplasmic reticulum] + PPi [endoplasmic reticulum] | several | - | ACSL5 | -
(arm) | 9-heptadecenoyl-CoA + AMP + PPi => pmet_HMR_2956 | endoplasmic reticulum | - | ACSL4 or ACSL3 or SLC27A2 or ACSL1 or ACSL5 | -
(No1) | 0.00023148 prot_O60488 [extracellular] + pmet_HMR_2956 [endoplasmic reticulum] => 9-heptadecylenic acid [endoplasmic reticulum] + ATP [endoplasmic reticulum] + CoA [endoplasmic reticulum] | several | - | ACSL4 | -
(reversible) (arm) | 9-heptadecylenic acid + ATP + CoA => pmet_HMR_2956_REV | endoplasmic reticulum | - | ACSL4 or ACSL3 or SLC27A2 or ACSL1 or ACSL5 | -
(reversible) (No1) | 0.0095785 prot_O60488 [extracellular] + pmet_HMR_2956_REV [endoplasmic reticulum] => 9-heptadecenoyl-CoA [endoplasmic reticulum] + AMP [endoplasmic reticulum] + PPi [endoplasmic reticulum] | several | - | ACSL4 | -
(reversible) (No2) | 0.0095785 prot_O95573 [extracellular] + pmet_HMR_2956_REV [endoplasmic reticulum] => 9-heptadecenoyl-CoA [endoplasmic reticulum] + AMP [endoplasmic reticulum] + PPi [endoplasmic reticulum] | several | - | ACSL3 | -
(reversible) (No3) | 0.0095785 prot_O14975 [extracellular] + pmet_HMR_2956_REV [endoplasmic reticulum] => 9-heptadecenoyl-CoA [endoplasmic reticulum] + AMP [endoplasmic reticulum] + PPi [endoplasmic reticulum] | several | - | SLC27A2 | -
(reversible) (No4) | 0.0095785 prot_P33121 [extracellular] + pmet_HMR_2956_REV [endoplasmic reticulum] => 9-heptadecenoyl-CoA [endoplasmic reticulum] + AMP [endoplasmic reticulum] + PPi [endoplasmic reticulum] | several | - | ACSL1 | -
(reversible) (No5) | 0.0095785 prot_Q9ULC5 [extracellular] + pmet_HMR_2956_REV [endoplasmic reticulum] => 9-heptadecenoyl-CoA [endoplasmic reticulum] + AMP [endoplasmic reticulum] + PPi [endoplasmic reticulum] | several | - | ACSL5 | -
(No2) | 0.00023148 prot_O95573 [extracellular] + pmet_HMR_2956 [endoplasmic reticulum] => 9-heptadecylenic acid [endoplasmic reticulum] + ATP [endoplasmic reticulum] + CoA [endoplasmic reticulum] | several | - | ACSL3 | -
(No3) | 0.00023148 prot_O14975 [extracellular] + pmet_HMR_2956 [endoplasmic reticulum] => 9-heptadecylenic acid [endoplasmic reticulum] + ATP [endoplasmic reticulum] + CoA [endoplasmic reticulum] | several | - | SLC27A2 | -
(No4) | 0.00023148 prot_P33121 [extracellular] + pmet_HMR_2956 [endoplasmic reticulum] => 9-heptadecylenic acid [endoplasmic reticulum] + ATP [endoplasmic reticulum] + CoA [endoplasmic reticulum] | several | - | ACSL1 | -
(No5) | 0.00023148 prot_Q9ULC5 [extracellular] + pmet_HMR_2956 [endoplasmic reticulum] => 9-heptadecylenic acid [endoplasmic reticulum] + ATP [endoplasmic reticulum] + CoA [endoplasmic reticulum] | several | - | ACSL5 | -
(arm) | AMP + PPi + stearoyl-CoA => pmet_HMR_2957 | endoplasmic reticulum | - | ACSL4 or ACOT2 or ACSL3 or SLC27A2 or ACSL1 or ACSL5 | -
(No1) | 0.00023148 prot_O60488 [extracellular] + pmet_HMR_2957 [endoplasmic reticulum] => ATP [endoplasmic reticulum] + CoA [endoplasmic reticulum] + stearate [endoplasmic reticulum] | several | - | ACSL4 | -
(reversible) (arm) | ATP + CoA + stearate => pmet_HMR_2957_REV | endoplasmic reticulum | - | ACSL4 or ACOT2 or ACSL3 or SLC27A2 or ACSL1 or ACSL5 | -
(reversible) (No1) | 0.0095785 prot_O60488 [extracellular] + pmet_HMR_2957_REV [endoplasmic reticulum] => AMP [endoplasmic reticulum] + PPi [endoplasmic reticulum] + stearoyl-CoA [endoplasmic reticulum] | several | - | ACSL4 | -
(reversible) (No2) | 8.4175e-07 prot_P49753 [extracellular] + pmet_HMR_2957_REV [endoplasmic reticulum] => AMP [endoplasmic reticulum] + PPi [endoplasmic reticulum] + stearoyl-CoA [endoplasmic reticulum] | several | - | ACOT2 | -
(reversible) (No3) | 0.0095785 prot_O95573 [extracellular] + pmet_HMR_2957_REV [endoplasmic reticulum] => AMP [endoplasmic reticulum] + PPi [endoplasmic reticulum] + stearoyl-CoA [endoplasmic reticulum] | several | - | ACSL3 | -

Subsystem: Fatty acid activation (endoplasmic reticular)